Transport in Tropheryma whipplei str. Twist
Subsystem of Tropheryma whipplei str. Twist (ModelSEED/ProjectNotebooks), a genome-scale metabolic model of Tropheryma whipplei str. Twist. It holds 48 reactions and 24 genes.
The model file names no subsystems; reactions are grouped by the subsystem or pathway that their identifiers have in BiGG, VMH, KEGG or MetaCyc, so a group may be only a fragment of its pathway.

1. Cobalt-ABC transport (rxn05166)
   ATP [cytosol] + Co2+ [extracellular space] + H2O [cytosol] → ADP [cytosol] + H+ [cytosol] + Phosphate [cytosol] + Co2+ [cytosol]
   Genes: GAP

2. L-Valine-ABC transport (rxn05168), EC 3.6.3.22
   ATP [cytosol] + H2O [cytosol] + L-Valine [extracellular space] → L-Valine [cytosol] + ADP [cytosol] + H+ [cytosol] + Phosphate [cytosol]
   Genes: peg_561 and peg_560 and peg_558 and peg_559 and peg_557

3. L-Leucine-ABC transport (rxn05161), EC 3.6.3.22
   ATP [cytosol] + H2O [cytosol] + L-Leucine [extracellular space] → ADP [cytosol] + H+ [cytosol] + Phosphate [cytosol] + L-Leucine [cytosol]
   Genes: peg_561 and peg_560 and peg_558 and peg_559 and peg_557

4. Thiamin-ABC transport (rxn05177), EC 7.6.2.p
   ATP [cytosol] + H2O [cytosol] + Thiamin [extracellular space] → Thiamin [cytosol] + ADP [cytosol] + H+ [cytosol] + Phosphate [cytosol]
   Genes: peg_408 and peg_407

5. L-Isoleucine-ABC transport (rxn05179), EC 3.6.3.22
   ATP [cytosol] + L-Isoleucine [extracellular space] + H2O [cytosol] → ADP [cytosol] + H+ [cytosol] + L-Isoleucine [cytosol] + Phosphate [cytosol]
   Genes: peg_561 and peg_560 and peg_558 and peg_559 and peg_557

6. Ca ATPase (rxn10821)
   2 Ca2+ [cytosol] + ATP [cytosol] + H2O [cytosol] ⇌ ADP [cytosol] + 2 Ca2+ [extracellular space] + H+ [extracellular space] + Phosphate [cytosol]
   Genes: GAP

7. Orthophosphate-ABC transport (rxn05145), EC 3.6.3.27, 3.A.1.7.-, 7.3.2.1
   ATP [cytosol] + Phosphate [extracellular space] + H2O [cytosol] ⇌ ADP [cytosol] + H+ [cytosol] + 2 Phosphate [cytosol]
   Genes: peg_352 and peg_354 and peg_355

8. Manganese-ABC transport (rxn05149), EC 3.6.3.35, 3.A.1.15.-, 7.2.2.c
   ATP [cytosol] + Mn2+ [extracellular space] + H2O [cytosol] → Mn2+ [cytosol] + ADP [cytosol] + H+ [cytosol] + Phosphate [cytosol]
   Genes: GAP

9. cytochrome oxidase bo3 (ubiquinol-8: 2.5 protons) (rxn10113)
   Ubiquinol-8 [cytosol] + 0.5 O2 [cytosol] + 2.5 H+ [cytosol] → Ubiquinone-8 [cytosol] + 2.5 H+ [extracellular space] + H2O [cytosol]
   Genes: peg_248 and peg_249

10. chlorideion transport out via diffusion (rxn10473)
   Cl- [extracellular space] ⇌ Cl- [cytosol]
   Genes: UNIVERSAL

11. NADH dehydrogenase (demethylmenaquinone-8 & 2.8 protons) (rxn10124), EC 1.6.5.3
   NADH [cytosol] + 3.8 H+ [cytosol] + 2-Demethylmenaquinone 8 [cytosol] ⇌ 2-Demethylmenaquinol 8 [cytosol] + NAD [cytosol] + 2.8 H+ [extracellular space]
   Genes: GAP

12. Copper transport via ABC system (rxn10481)
   ATP [cytosol] + Cu2+ [extracellular space] + H2O [cytosol] → ADP [cytosol] + Cu2+ [cytosol] + H+ [cytosol] + Phosphate [cytosol]
   Genes: GAP

13. Gly-Phe ABC transporters (rxn12850), EC 3.A.1.5.-
   Gly-Phe [extracellular space] + ATP [cytosol] + H2O [cytosol] → ADP [cytosol] + Gly-Phe [cytosol] + Phosphate [cytosol]
   Genes: peg_140 or peg_141 or peg_142 or peg_136 or peg_137

14. Gly-Try ABC transporters (rxn12851), EC 3.A.1.5.-
   ATP [cytosol] + Gly-Tyr [extracellular space] + H2O [cytosol] → ADP [cytosol] + Phosphate [cytosol] + Gly-Tyr [cytosol]
   Genes: peg_140 or peg_141 or peg_142 or peg_136 or peg_137

15. Gly-Cys ABC transporters (rxn12848), EC 3.A.1.5.-
   ATP [cytosol] + Gly-Cys [extracellular space] + H2O [cytosol] → ADP [cytosol] + Gly-Cys [cytosol] + Phosphate [cytosol]
   Genes: peg_140 or peg_141 or peg_142 or peg_136 or peg_137

16. Gly-Leu ABC transporters (rxn12849), EC 3.A.1.5.-
   ATP [cytosol] + H2O [cytosol] + Gly-Leu [extracellular space] → ADP [cytosol] + Gly-Leu [cytosol] + Phosphate [cytosol]
   Genes: peg_140 or peg_141 or peg_142 or peg_136 or peg_137

17. Fe3+-ABC transport (rxn05195), EC 3.6.3.30, 7.2.2.e
   ATP [cytosol] + fe3 [extracellular space] + H2O [cytosol] → ADP [cytosol] + fe3 [cytosol] + H+ [cytosol] + Phosphate [cytosol]
   Genes: UNIVERSAL

18. magnesium transport via ABC system (rxn10571), EC 3.6.3.2, 7.2.2.m
   Mg [extracellular space] + ATP [cytosol] + H2O [cytosol] → ADP [cytosol] + Mg [cytosol] + H+ [cytosol] + Phosphate [cytosol]
   Genes: UNIVERSAL

19. M-diaminopimelic acid ABC transport (rxn10145), EC 7.4.2.-
   meso-2,6-Diaminopimelate [extracellular space] + ATP [cytosol] + H2O [cytosol] → ADP [cytosol] + H+ [cytosol] + Phosphate [cytosol] + meso-2,6-Diaminopimelate [cytosol]
   Genes: GAP

20. cytochrome-c oxidase (H+/e- = 2) (rxn10043), EC 1.9.3.1
   2 Cytochrome c2+ [cytosol] + 0.5 O2 [cytosol] + 6 H+ [cytosol] ⇌ 2 Cytochrome c3+ [cytosol] + 4 H+ [extracellular space] + H2O [cytosol]
   Genes: peg_243 and peg_244 and peg_246

21. H2Ot5 (rxn05319)
   H2O [cytosol] → H2O [extracellular space]
   Genes: none (spontaneous)

22. iron (II) transport via ABC system (rxn05555)
   ATP [cytosol] + Fe2+ [extracellular space] + H2O [cytosol] → ADP [cytosol] + Fe2+ [cytosol] + H+ [cytosol] + Phosphate [cytosol]
   Genes: UNIVERSAL

23. Biotin ABC transporter (rxn05223)
   BIOT [extracellular space] + ATP [cytosol] + H2O [cytosol] → ADP [cytosol] + BIOT [cytosol] + H+ [cytosol] + Phosphate [cytosol]
   Genes: peg_211

24. CO2 transport via diffusion (rxn05467)
   CO2 [extracellular space] ⇌ CO2 [cytosol]
   Genes: none (spontaneous)

25. O2 transport via diffusion (rxn05468)
   O2 [extracellular space] ⇌ O2 [cytosol]
   Genes: none (spontaneous)

26. cytochrome oxidase bd (menaquinol-8: 2 protons) (rxn10806)
   0.5 O2 [cytosol] + 2 H+ [cytosol] + Menaquinol 8 [cytosol] → Menaquinone 8 [cytosol] + 2 H+ [extracellular space] + H2O [cytosol]
   Genes: peg_248 and peg_249

27. cadminum transport out via antiport (rxn05517)
   K+ [extracellular space] + H+ [extracellular space] + Cd2+ [cytosol] ⇌ Cd2+ [extracellular space] + K+ [cytosol] + H+ [cytosol]
   Genes: peg_420

28. Dipeptide transport via ABC system (ala-gln) (rxn05540), EC 3.6.3.23, 3.A.1.5.-
   ATP [cytosol] + H2O [cytosol] + Ala-Gln [extracellular space] → ADP [cytosol] + Ala-Gln [cytosol] + H+ [cytosol] + Phosphate [cytosol]
   Genes: peg_140 or peg_141 or peg_142 or peg_136 or peg_137

29. Dipeptide transport via ABC system (ala-glu) (rxn05541), EC 3.A.1.5.-
   ATP [cytosol] + ala-L-glu-L [extracellular space] + H2O [cytosol] → ADP [cytosol] + ala-L-glu-L [cytosol] + H+ [cytosol] + Phosphate [cytosol]
   Genes: peg_140 or peg_141 or peg_142 or peg_136 or peg_137

30. Dipeptide transport via ABC system (ala-gly) (rxn05542), EC 3.6.3.23, 3.A.1.5.-
   L-alanylglycine [extracellular space] + ATP [cytosol] + H2O [cytosol] → ADP [cytosol] + L-alanylglycine [cytosol] + H+ [cytosol] + Phosphate [cytosol]
   Genes: peg_140 or peg_141 or peg_142 or peg_136 or peg_137

31. L-tryptophan transport in via proton symport (rxn05663), EC 2.A.3.1.-
   L-Tryptophan [extracellular space] + H+ [extracellular space] ⇌ L-Tryptophan [cytosol] + H+ [cytosol]
   Genes: GAP

32. Dipeptide transport via ABC system (ala-his) (rxn05543), EC 3.6.3.23, 3.A.1.5.-
   Ala-His [extracellular space] + ATP [cytosol] + H2O [cytosol] → ADP [cytosol] + Ala-His [cytosol] + H+ [cytosol] + Phosphate [cytosol]
   Genes: peg_140 or peg_141 or peg_142 or peg_136 or peg_137

33. Dipeptide transport via ABC system (ala-leu) (rxn05544), EC 3.6.3.23, 3.A.1.5.-
   ATP [cytosol] + Ala-Leu [extracellular space] + H2O [cytosol] → ADP [cytosol] + Ala-Leu [cytosol] + H+ [cytosol] + Phosphate [cytosol]
   Genes: peg_140 or peg_141 or peg_142 or peg_136 or peg_137

34. Dipeptide transport via ABC system (ala-thr) (rxn05545), EC 3.A.1.5.-
   ATP [cytosol] + H2O [cytosol] + ala-L-Thr-L [extracellular space] → ADP [cytosol] + ala-L-Thr-L [cytosol] + H+ [cytosol] + Phosphate [cytosol]
   Genes: peg_140 or peg_141 or peg_142 or peg_136 or peg_137

35. ARGt2 (rxn05303)
   L-Arginine [extracellular space] + H+ [extracellular space] → L-Arginine [cytosol] + H+ [cytosol]
   Genes: GAP

36. Dipeptide transport via ABC system (gly-asn) (rxn05546), EC 3.A.1.5.-
   ATP [cytosol] + H2O [cytosol] + gly-asn-L [extracellular space] → ADP [cytosol] + gly-asn-L [cytosol] + H+ [cytosol] + Phosphate [cytosol]
   Genes: peg_140 or peg_141 or peg_142 or peg_136 or peg_137

37. Urea transport via facilitate diffusion (rxn05667)
   Urea [extracellular space] ⇌ Urea [cytosol]
   Genes: none (spontaneous)

38. Dipeptide transport via ABC system (gly-gln) (rxn05547), EC 3.6.3.23, 3.A.1.5.-
   Gly-Gln [extracellular space] + ATP [cytosol] + H2O [cytosol] → ADP [cytosol] + Gly-Gln [cytosol] + H+ [cytosol] + Phosphate [cytosol]
   Genes: peg_140 or peg_141 or peg_142 or peg_136 or peg_137

39. sulfate transport in via proton symport (rxn05651), EC 2.A.53.-.-
   Sulfate [extracellular space] + H+ [extracellular space] ⇌ H+ [cytosol] + Sulfate [cytosol]
   Genes: UNIVERSAL

40. Dipeptide transport via ABC system (gly-asp) (rxn05537), EC 3.6.3.23
   ATP [cytosol] + gly-asp-L [extracellular space] + H2O [cytosol] → ADP [cytosol] + H+ [cytosol] + Phosphate [cytosol] + gly-asp-L [cytosol]
   Genes: peg_140 or peg_141 or peg_142 or peg_136 or peg_137

41. Dipeptide transport via ABC system (gly-pro-L) (rxn05538), EC 3.A.1.5.-
   gly-pro-L [extracellular space] + ATP [cytosol] + H2O [cytosol] → ADP [cytosol] + gly-pro-L [cytosol] + H+ [cytosol] + Phosphate [cytosol]
   Genes: peg_140 or peg_141 or peg_142 or peg_136 or peg_137

42. Dipeptide transport via ABC system (cgly) (rxn05539), EC 3.6.3.23, 3.A.1.5.-
   Cys-Gly [extracellular space] + ATP [cytosol] + H2O [cytosol] → ADP [cytosol] + Cys-Gly [cytosol] + H+ [cytosol] + Phosphate [cytosol]
   Genes: peg_140 or peg_141 or peg_142 or peg_136 or peg_137

43. Dipeptide transport via ABC system (ala-asp) (rxn05533), EC 3.6.3.23, 3.A.1.5.-
   ATP [cytosol] + H2O [cytosol] + ala-L-asp-L [extracellular space] → ADP [cytosol] + ala-L-asp-L [cytosol] + H+ [cytosol] + Phosphate [cytosol]
   Genes: peg_140 or peg_141 or peg_142 or peg_136 or peg_137

44. Dipeptide transport via ABC system (gly-glu) (rxn05534)
   ATP [cytosol] + gly-glu-L [extracellular space] + H2O [cytosol] → gly-glu-L [cytosol] + ADP [cytosol] + H+ [cytosol] + Phosphate [cytosol]
   Genes: peg_140 or peg_141 or peg_142 or peg_136 or peg_137

45. Dipeptide transport via ABC system (gly-met) (rxn05535), EC 3.6.3.23, 3.A.1.5.-
   Gly-Met [extracellular space] + ATP [cytosol] + H2O [cytosol] → ADP [cytosol] + Gly-Met [cytosol] + H+ [cytosol] + Phosphate [cytosol]
   Genes: peg_140 or peg_141 or peg_142 or peg_136 or peg_137

46. Dipeptide transport via ABC system (met-ala) (rxn05536), EC 3.A.1.5.-
   met-L-ala-L [extracellular space] + ATP [cytosol] + H2O [cytosol] → met-L-ala-L [cytosol] + ADP [cytosol] + H+ [cytosol] + Phosphate [cytosol]
   Genes: peg_140 or peg_141 or peg_142 or peg_136 or peg_137

47. Zinc-ABC transport (rxn05150), EC 3.A.1.15.-, 7.2.2.s
   ATP [cytosol] + Zn2+ [extracellular space] + H2O [cytosol] → ADP [cytosol] + Zn2+ [cytosol] + H+ [cytosol] + Phosphate [cytosol]
   Genes: GAP

48. ZN2t4 (rxn05315)
   K+ [extracellular space] + Zn2+ [cytosol] + H+ [extracellular space] ⇌ K+ [cytosol] + Zn2+ [extracellular space] + H+ [cytosol]
   Genes: peg_420

Genes: GAP, peg_561, peg_560, peg_558, peg_559, peg_557, peg_408, peg_407, peg_352, peg_354, peg_355, peg_248, peg_249, UNIVERSAL, peg_140, peg_141, peg_142, peg_136, peg_137, peg_243, peg_244, peg_246, peg_420, peg_211